Toluene degradation in Prochlorococcus marinus (strain MIT 9301)
Subsystem of Path2Models BMID000000141747, a genome-scale metabolic model of Prochlorococcus marinus (strain MIT 9301). It holds 2 reactions and 1 gene.
The model assigns no subsystems; reactions are grouped by the KEGG pathway of their KEGG reaction, so a group may be only a fragment of its pathway. Arrows are two-way because the pipeline did not curate directions.

1. dienelactone hydrolase (MNXR58015_i), EC 3.1.1.45
   H2O + 3-Chloro-2-methyldienelactone ⇌ H(+) + 3-chloro-2-methyl-maleylacetate  (intracellular)
   Genes: P9301_16031
   KEGG R09220

2. dienelactone hydrolase (MNXR10797_i), EC 3.1.1.-, 3.1.1.45
   H2O + 2-chloro-5-methyl-dienelactone ⇌ H(+) + 2-chloro-5-methyl-maleylacetate  (intracellular)
   Genes: P9301_16031
   KEGG R09222